Porphyrin metabolism - Burkholderia mallei FMH 23344
KEGG pathway bmaf00860
Organism: Burkholderia mallei FMH 23344 (Prokaryotes > Bacteria > Betaproteobacteria > Burkholderia)
Derived from the reference map by orthology, which does not show that the pathway is active here.
Class: Metabolism > Metabolism of cofactors and vitamins

Heme biosynthesis, plants and bacteria, glutamate => heme (module M00121, complete in this genome):
(1) L-Glutamate => L-Glutamyl-tRNA(Glu). tRNA(Glu) + L-Glutamate + ATP <=> L-Glutamyl-tRNA(Glu) + Diphosphate + AMP (R05578, EC 6.1.1.17). Catalysed by glutamyl-tRNA synthetase: gltX (DM51_1300).
(2) L-Glutamyl-tRNA(Glu) => (S)-4-Amino-5-oxopentanoate. L-Glutamyl-tRNA(Glu) + NADPH + H+ <=> (S)-4-Amino-5-oxopentanoate + tRNA(Glu) + NADP+ (R04109, EC 1.2.1.70). Catalysed by glutamyl-tRNA reductase: hemA (DM51_4230).
(3) (S)-4-Amino-5-oxopentanoate => 5-Aminolevulinate. 5-Aminolevulinate <=> (S)-4-Amino-5-oxopentanoate (R02272, EC 5.4.3.8). Catalysed by glutamate-1-semialdehyde 2,1-aminomutase: hemL (DM51_1797), DM51_3648.
(4) 5-Aminolevulinate => Porphobilinogen. 2 5-Aminolevulinate <=> Porphobilinogen + 2 H2O (R00036, EC 4.2.1.24). Catalysed by porphobilinogen synthase: DM51_2236.
(5) Porphobilinogen => Hydroxymethylbilane. 4 Porphobilinogen + H2O <=> Hydroxymethylbilane + 4 Ammonia (R00084, EC 2.5.1.61). Catalysed by hydroxymethylbilane synthase: hemC (DM51_500).
(6) Hydroxymethylbilane => Uroporphyrinogen III. Hydroxymethylbilane <=> Uroporphyrinogen III + H2O (R03165, EC 4.2.1.75). Catalysed by uroporphyrinogen III methyltransferase / synthase: DM51_501.
(7) Uroporphyrinogen III => Coproporphyrinogen III. Uroporphyrinogen III <=> Coproporphyrinogen III + 4 CO2 (R03197, EC 4.1.1.37). Catalysed by uroporphyrinogen decarboxylase: hemE (DM51_2573).
(8) Coproporphyrinogen III => Protoporphyrinogen IX. Coproporphyrinogen III + Oxygen <=> Protoporphyrinogen IX + 2 CO2 + 2 H2O (R03220, EC 1.3.3.3). Catalysed by coproporphyrinogen III oxidase: DM51_1562. Alternatively: Coproporphyrinogen III + 2 S-Adenosyl-L-methionine <=> Protoporphyrinogen IX + 2 CO2 + 2 L-Methionine + 2 5'-Deoxyadenosine (R06895, EC 1.3.98.3). Catalysed by oxygen-independent coproporphyrinogen III oxidase: hemN (DM51_402), hemN (DM51_1821).
(9) Protoporphyrinogen IX => Protoporphyrin. Protoporphyrinogen IX + 3 Oxygen <=> Protoporphyrin + 3 Hydrogen peroxide (R03222, EC 1.3.3.4). Catalysed by protoporphyrinogen/coproporphyrinogen III oxidase: DM51_4690. Alternatively: Protoporphyrinogen IX + 3 Acceptor <=> Protoporphyrin + 3 Reduced acceptor (R12605, EC 1.3.99.-). Catalysed by protoporphyrinogen IX oxidase: DM51_2085.
(10) Protoporphyrin => Heme. Protoporphyrin + Fe2+ <=> Heme + 2 H+ (R00310, EC 4.98.1.1). Catalysed by protoporphyrin/coproporphyrin ferrochelatase: hemH (DM51_1972).

Cobalamin biosynthesis, cobyrinate a,c-diamide => cobalamin (module M00122, complete in this genome):
(1) Cob(II)yrinate a,c diamide => Adenosyl cobyrinate a,c diamide. 2 ATP + 2 Cob(II)yrinate a,c diamide + [Reduced NADPH---hemoprotein reductase] <=> 2 Triphosphate + 2 Adenosyl cobyrinate a,c diamide + [Oxidized NADPH---hemoprotein reductase] (R12184, EC 2.5.1.17). Catalysed by cob(I)alamin adenosyltransferase: DM51_2057; cob(I)alamin adenosyltransferase: cobO (DM51_903).
(2) Adenosyl cobyrinate a,c diamide => Adenosyl cobyrinate hexaamide. Adenosyl cobyrinate a,c diamide + 4 L-Glutamine + 4 ATP + 4 H2O <=> Adenosyl cobyrinate hexaamide + 4 L-Glutamate + 4 Orthophosphate + 4 ADP (R05225, EC 6.3.5.10). Catalysed by adenosylcobyric acid synthase: cobQ (DM51_469).
(3) Adenosyl cobyrinate hexaamide => Adenosyl cobinamide. ATP + Adenosyl cobyrinate hexaamide + (R)-1-Aminopropan-2-ol <=> ADP + Orthophosphate + Adenosyl cobinamide (R07302, EC 6.3.1.10). Catalysed by cobalamin biosynthesis protein CobC: DM51_466; adenosylcobinamide-phosphate synthase: cobD (DM51_467), DM51_190.
(4) Adenosyl cobinamide => Adenosyl cobinamide phosphate. Adenosyl cobinamide + ATP <=> Adenosyl cobinamide phosphate + ADP (R05221, EC 2.7.1.156). Catalysed by adenosylcobinamide kinase / adenosylcobinamide-phosphate guanylyltransferase: DM51_468. Alternatively: Adenosyl cobinamide + GTP <=> Adenosyl cobinamide phosphate + GDP (R06558, EC 2.7.1.156). Catalysed by adenosylcobinamide kinase / adenosylcobinamide-phosphate guanylyltransferase: DM51_468.
  Alternative to steps 3-4: Adenosyl cobyrinate hexaamide => Adenosyl cobinamide phosphate. Adenosyl cobyrinate hexaamide + D-1-Aminopropan-2-ol O-phosphate + ATP <=> Adenosyl cobinamide phosphate + ADP + Orthophosphate (R06529, EC 6.3.1.10). Catalysed by cobalamin biosynthesis protein CobC: DM51_466; adenosylcobinamide-phosphate synthase: cobD, DM51_190.
(5) Adenosyl cobinamide phosphate => Adenosine-GDP-cobinamide. Adenosyl cobinamide phosphate + GTP <=> Adenosine-GDP-cobinamide + Diphosphate (R05222, EC 2.7.7.62). Catalysed by adenosylcobinamide kinase / adenosylcobinamide-phosphate guanylyltransferase: DM51_468.
(6) New starting compound: Dimethylbenzimidazole => N1-(5-Phospho-alpha-D-ribosyl)-5,6-dimethylbenzimidazole. Nicotinate D-ribonucleotide + Dimethylbenzimidazole <=> Nicotinate + N1-(5-Phospho-alpha-D-ribosyl)-5,6-dimethylbenzimidazole + H+ (R04148, EC 2.4.2.21). Catalysed by nicotinate-nucleotide--dimethylbenzimidazole phosphoribosyltransferase: cobT (DM51_461).
(7) N1-(5-Phospho-alpha-D-ribosyl)-5,6-dimethylbenzimidazole => alpha-Ribazole. N1-(5-Phospho-alpha-D-ribosyl)-5,6-dimethylbenzimidazole + H2O <=> alpha-Ribazole + Orthophosphate (R04594, EC 3.1.3.73). Catalysed by alpha-ribazole phosphatase: cobC (DM51_463).
(8) Adenosine-GDP-cobinamide + alpha-Ribazole => Cobamide coenzyme. Cobamide coenzyme + GMP <=> Adenosine-GDP-cobinamide + alpha-Ribazole (R05223, EC 2.7.8.26). Catalysed by adenosylcobinamide-GDP ribazoletransferase: DM51_462.

Cobalamin biosynthesis, anaerobic, uroporphyrinogen III => sirohydrochlorin => cobyrinate a,c-diamide (module M00924, partly present):
(1) Uroporphyrinogen III => Precorrin 2. 2 S-Adenosyl-L-methionine + Uroporphyrinogen III <=> 2 S-Adenosyl-L-homocysteine + Precorrin 2 (R03194, EC 2.1.1.107). Catalysed by uroporphyrin-III C-methyltransferase: cobA (DM51_442), cobA (DM51_4762); uroporphyrinogen III methyltransferase / synthase: DM51_501.
(2) Precorrin 2 => Sirohydrochlorin. Reaction R03947. No gene is listed for this step.
(3) Sirohydrochlorin => Cobalt-sirohydrochlorin. Sirohydrochlorin + Cobalt ion <=> Cobalt-sirohydrochlorin + 2 H+ (R05807, EC 4.99.1.3). Catalysed by sirohydrochlorin cobaltochelatase: DM51_443.
(4) Cobalt-sirohydrochlorin => Cobalt-factor III. Cobalt-sirohydrochlorin + S-Adenosyl-L-methionine <=> Cobalt-factor III + S-Adenosyl-L-homocysteine (R05808, EC 2.1.1.151). Catalysed by precorrin-2/cobalt-factor-2 C20-methyltransferase: cobI (DM51_892).
(5) Cobalt-factor III => Cobalt-precorrin 4. S-Adenosyl-L-methionine + Cobalt-factor III + Reduced acceptor <=> S-Adenosyl-L-homocysteine + Cobalt-precorrin 4 + Acceptor (R11580, EC 2.1.1.272). Catalysed by cobalt-precorrin 5A hydrolase / cobalt-factor III methyltransferase / precorrin-3B C17-methyltransferase: cobJ (DM51_893).
(6) Cobalt-precorrin 4 => Cobalt-precorrin 5A. Cobalt-precorrin 4 + S-Adenosyl-L-methionine <=> Cobalt-precorrin 5A + S-Adenosyl-L-homocysteine (R05810, EC 2.1.1.271). Catalysed by precorrin-4/cobalt-precorrin-4 C11-methyltransferase: cobM (DM51_886).
(7) Cobalt-precorrin 5A => Cobalt-precorrin 5B. Cobalt-precorrin 5A + H2O <=> Cobalt-precorrin 5B + Acetaldehyde (R07772, EC 3.7.1.12). Catalysed by cobalt-precorrin 5A hydrolase: DM51_902; cobalt-precorrin 5A hydrolase / cobalt-factor III methyltransferase / precorrin-3B C17-methyltransferase: cobJ.
(8) Cobalt-precorrin 5B => Cobalt-precorrin 6. Cobalt-precorrin 5B + S-Adenosyl-L-methionine <=> Cobalt-precorrin 6 + S-Adenosyl-L-homocysteine (R07773, EC 2.1.1.195). Catalysed by cobalt-precorrin-5B (C1)-methyltransferase: cbiD (DM51_888).
(9) Cobalt-precorrin 6 => Cobalt-dihydro-precorrin 6. Cobalt-precorrin 6 + NADH + H+ <=> Cobalt-dihydro-precorrin 6 + NAD+ (R05812, EC 1.3.1.106). Catalysed by precorrin-6A/cobalt-precorrin-6A reductase: DM51_887.
(10) Cobalt-dihydro-precorrin 6 => Cobalt-precorrin 7. Cobalt-dihydro-precorrin 6 + S-Adenosyl-L-methionine <=> Cobalt-precorrin 7 + S-Adenosyl-L-homocysteine + CO2 (R07774, EC 2.1.1.196). Catalysed by precorrin-6B C5,15-methyltransferase / cobalt-precorrin-6B C5,C15-methyltransferase: cbiT (DM51_889).
(11) Cobalt-precorrin 7 => Cobalt-precorrin 8. Cobalt-precorrin 7 + S-Adenosyl-L-methionine <=> Cobalt-precorrin 8 + S-Adenosyl-L-homocysteine (R07775, EC 2.1.1.289). Catalysed by precorrin-6B C5,15-methyltransferase / cobalt-precorrin-6B C5,C15-methyltransferase: cbiT.
(12) Cobalt-precorrin 8 <=> Cobyrinate (R05814, EC 5.4.99.60). Catalysed by precorrin-8X/cobalt-precorrin-8 methylmutase: DM51_891.
(13) Cobyrinate => Cob(II)yrinate a,c diamide. Cobyrinate + 2 L-Glutamine + 2 ATP + 2 H2O <=> Cob(II)yrinate a,c diamide + 2 L-Glutamate + 2 ADP + 2 Orthophosphate (R05815, EC 6.3.5.11). Catalysed by cobyrinic acid a,c-diamide synthase: DM51_904.

Cobalamin biosynthesis, aerobic, uroporphyrinogen III => precorrin 2 => cobyrinate a,c-diamide (module M00925, partly present):
(1) Uroporphyrinogen III => Precorrin 2. Reaction R03194 (cobA, DM51_501), as in step 1 of module M00924.
(2) Precorrin 2 => Precorrin 3A. S-Adenosyl-L-methionine + Precorrin 2 <=> S-Adenosyl-L-homocysteine + Precorrin 3A + H+ (R03948, EC 2.1.1.130). Catalysed by precorrin-2/cobalt-factor-2 C20-methyltransferase: cobI.
(3) Precorrin 3A => Precorrin 3B. Precorrin 3A + Oxygen + NADH + H+ <=> Precorrin 3B + NAD+ + H2O (R05217, EC 1.14.13.83). Catalysed by precorrin-3B synthase: cobG (DM51_890).
(4) Precorrin 3B => Precorrin 4. S-Adenosyl-L-methionine + Precorrin 3B <=> S-Adenosyl-L-homocysteine + Precorrin 4 (R05180, EC 2.1.1.131). Catalysed by cobalt-precorrin 5A hydrolase / cobalt-factor III methyltransferase / precorrin-3B C17-methyltransferase: cobJ.
(5) Precorrin 4 => Precorrin 5. S-Adenosyl-L-methionine + Precorrin 4 <=> S-Adenosyl-L-homocysteine + Precorrin 5 (R05181, EC 2.1.1.133). Catalysed by precorrin-4/cobalt-precorrin-4 C11-methyltransferase: cobM.
(6) Precorrin 5 => Precorrin 6X. Reaction R05219. No gene is listed for this step.
(7) Precorrin 6X => Precorrin 6Y. Precorrin 6Y + NADP+ <=> Precorrin 6X + NADPH + H+ (R05150, EC 1.3.1.54). Catalysed by precorrin-6A/cobalt-precorrin-6A reductase: DM51_887.
(8) Precorrin 6Y => Precorrin 8X. 2 S-Adenosyl-L-methionine + Precorrin 6Y <=> 2 S-Adenosyl-L-homocysteine + Precorrin 8X + CO2 (R05149, EC 2.1.1.132). Catalysed by precorrin-6B C5,15-methyltransferase / cobalt-precorrin-6B C5,C15-methyltransferase: cbiT.
(9) Precorrin 8X <=> Hydrogenobyrinate (R05177, EC 5.4.99.61). Catalysed by precorrin-8X/cobalt-precorrin-8 methylmutase: DM51_891.
(10) Hydrogenobyrinate => Hydrogenobyrinate a,c diamide. Hydrogenobyrinate + 2 L-Glutamine + 2 ATP + 2 H2O <=> Hydrogenobyrinate a,c diamide + 2 Orthophosphate + 2 L-Glutamate + 2 ADP (R05224, EC 6.3.5.9). Catalysed by cobyrinic acid a,c-diamide synthase: DM51_904.
(11) Hydrogenobyrinate a,c diamide => Cob(II)yrinate a,c diamide. Hydrogenobyrinate a,c diamide + Cobalt ion + ATP + H2O <=> Cob(II)yrinate a,c diamide + Orthophosphate + ADP + H+ (R05227, EC 6.6.1.2). Catalysed by cobaltochelatase CobN: cobN (DM51_899).

Heme biosynthesis, bacteria, glutamyl-tRNA => coproporphyrin III => heme (module M00926, partly present):
(1) L-Glutamyl-tRNA(Glu) => (S)-4-Amino-5-oxopentanoate. Reaction R04109 (hemA), as in step 2 of module M00121.
(2) (S)-4-Amino-5-oxopentanoate => 5-Aminolevulinate. Reaction R02272 (hemL, DM51_3648), as in step 3 of module M00121.
(3) 5-Aminolevulinate => Porphobilinogen. Reaction R00036 (DM51_2236), as in step 4 of module M00121.
(4) Porphobilinogen => Hydroxymethylbilane. Reaction R00084 (hemC), as in step 5 of module M00121.
(5) Hydroxymethylbilane => Uroporphyrinogen III. Reaction R03165 (DM51_501), as in step 6 of module M00121.
(6) Uroporphyrinogen III => Coproporphyrinogen III. Reaction R03197 (hemE), as in step 7 of module M00121.
(7) Coproporphyrinogen III => Coproporphyrin III. Coproporphyrinogen III + 3 Oxygen <=> Coproporphyrin III + 3 Hydrogen peroxide (R04178, EC 1.3.3.15). Catalysed by protoporphyrinogen/coproporphyrinogen III oxidase: DM51_4690.
(8) Coproporphyrin III => Fe-coproporphyrin III. Fe-coproporphyrin III + 2 H+ <=> Coproporphyrin III + Fe2+ (R11329, EC 4.99.1.9). Catalysed by protoporphyrin/coproporphyrin ferrochelatase: hemH.
(9) Fe-coproporphyrin III => Heme. Reaction R11522. No gene is listed for this step.

Further reactions:
  Cob(I)yrinate a,c diamide => Adenosyl cobyrinate a,c diamide. Cob(I)yrinate a,c diamide + ATP <=> Adenosyl cobyrinate a,c diamide + Triphosphate (R05220, EC 2.5.1.17). Catalysed by cob(I)alamin adenosyltransferase: DM51_2057; cob(I)alamin adenosyltransferase: cobO.
  Uroporphyrinogen I => Coproporphyrinogen I. Uroporphyrinogen I <=> Coproporphyrinogen I + 4 CO2 (R04972, EC 4.1.1.37). Catalysed by uroporphyrinogen decarboxylase: hemE.
  Protoporphyrin => Magnesium protoporphyrin. ATP + Protoporphyrin + Magnesium cation + H2O <=> ADP + Orthophosphate + Magnesium protoporphyrin + 2 H+ (R03877, EC 6.6.1.1). Catalysed by magnesium chelatase subunit I: DM51_898.
  Fe2+ => Fe3+. Oxygen + 4 Fe2+ + 4 H+ <=> 4 Fe3+ + 2 H2O (R00078, EC 1.16.3.1). Catalysed by bacterioferritin: bfr (DM51_3491).
  Heme => Heme O. Heme + H2O + trans,trans-Farnesyl diphosphate <=> Heme O + Diphosphate (R07411, EC 2.5.1.141). Catalysed by heme o synthase: cyoE (DM51_2783).
  Heme O => Heme A. Heme O + H2O + 2 Acceptor <=> Heme A + 2 Reduced acceptor (R07412, EC 1.17.99.9). Catalysed by heme a synthase: DM51_2784.
  Heme => Biliverdin-IX-delta + Fe2+. Heme + 3 Reduced acceptor + 3 Oxygen <=> Biliverdin-IX-delta + CO + Fe2+ + 3 Acceptor + 3 H2O (R11816, EC 1.14.99.58). Catalysed by heme oxygenase (biliverdin-IX-beta and delta-forming): DM51_2520.
  Heme => Biliverdin-IX-beta + Fe2+. Heme + 3 Reduced acceptor + 3 Oxygen <=> Biliverdin-IX-beta + CO + Fe2+ + 3 Acceptor + 3 H2O (R11817, EC 1.14.99.58). Catalysed by heme oxygenase (biliverdin-IX-beta and delta-forming): DM51_2520.
  Cob(I)alamin => Cobamide coenzyme. ATP + Cob(I)alamin <=> Triphosphate + Cobamide coenzyme (R01492, EC 2.5.1.17). Catalysed by cob(I)alamin adenosyltransferase: DM51_2057; cob(I)alamin adenosyltransferase: cobO.
  Cobinamide => Adenosyl cobinamide. ATP + Cobinamide <=> Triphosphate + Adenosyl cobinamide (R07268, EC 2.5.1.17). Catalysed by cob(I)alamin adenosyltransferase: DM51_2057; cob(I)alamin adenosyltransferase: cobO.

Modules complete in this genome:
  Heme biosynthesis, plants and bacteria, glutamate => heme (M00121)
  Cobalamin biosynthesis, cobyrinate a,c-diamide => cobalamin (M00122)
